One subsystem of AGORA2 Escherichia coli P0305260 5, a genome-scale metabolic model of Escherichia coli P0305260 5, version 2.01: 73 reactions and 47 genes.

- AMP + ATP <=> 2 ADP in the cytosol. Adenylate Kinase (EC 2.7.4.3), encoded by 1116194.3.556_17.peg.
- AMP + triphosphate(5-) <=> ADP + Diphosphate in the cytosol. adenylate kinase (Inorganic triphosphate) (EC 2.7.4.3), encoded by ECP03052605_RS02805.
- AMP + GTP <=> ADP + GDP in the cytosol. Adentylate Kinase (GTP) (EC 2.7.4.10, 2.7.4.4), encoded by 1116194.3.556_17.peg.
- ATP => 3,5-cyclic AMP(1-) + Diphosphate in the cytosol. Adenylate Cyclase (EC 4.6.1.1), encoded by (ECP03052605_RS20455 or ECP03052605_RS16395) or (ECP03052605_RS16395 or ECP03052605_RS20455).
- ADPribose + H2O => AMP + 2 H+ + alpha-D-Ribose 5-phosphate in the cytosol. ADPribose Diphosphatase (EC 3.6.1.13), encoded by ECP03052605_RS16275.
- AMP + H2O => Adenine + alpha-D-Ribose 5-phosphate in the cytosol. AMP nucleosidase (EC 3.2.2.4), encoded by ECP03052605_RS11020.
- Adenine + H2O + H+ => Hypoxanthine + Ammonium in the cytosol. adenine deaminase (EC 3.5.4.2), encoded by ECP03052605_RS19730.
- H2O + Hypoxanthine + NAD+ => H+ + NADH + Xanthine in the cytosol. hypoxanthine dehydrogenase (EC 1.17.1.4), encoded by ECP03052605_RS01815 or ECP03052605_RS15390 or ECP03052605_RS15395 or ECP03052605_RS15400.
- phosphate + xanthosine <=> alpha-D-Ribose 1-phosphate + Xanthine in the cytosol. Purine-Nucleoside Phosphorylase (Xanthosine) (EC 2.4.2.-, 2.4.2.1), encoded by ECP03052605_RS23545 or ECP03052605_RS13190.
- Adenosine + phosphate <=> Adenine + alpha-D-Ribose 1-phosphate in the cytosol. Purine-Nucleoside Phosphorylase (Adenosine) (EC 2.4.2.1), encoded by ECP03052605_RS23545 or ECP03052605_RS13190.
- P(1),P(4)-bis(5-adenosyl) tetraphosphate(4-) + H2O => 2 ADP + 2 H+ in the cytosol. Ap4A hydrolase (EC 3.6.1.41), encoded by ECP03052605_RS00190.
- H2O + adenosine 3,5-bismonophosphate(4-) => AMP + phosphate in the cytosol. 3, 5-Bisphosphate Nucleotidase (EC 3.1.3.7, 3.1.3.97), encoded by ECP03052605_RS22660.
- ATP + Cytidine => ADP + CMP + H+ in the cytosol. ATPcytidine 5-Phosphotransferase (EC 2.7.1.213, 2.7.1.48), encoded by ECP03052605_RS11460.
- Cytidine + GTP => CMP + GDP + H+ in the cytosol. cytidine kinase (GTP) (EC 2.7.1.213, 2.7.1.48), encoded by ECP03052605_RS11460.
- ATP + CMP <=> ADP + CDP in the cytosol. Cytidylate Kinase (CMP) (EC 2.7.4.14, 2.7.4.25), encoded by ECP03052605_RS05110.
- AMP + CTP <=> ADP + CDP in the cytosol. adenylate kinase (CTP), encoded by 1116194.3.556_17.peg.
- ATP + CDP <=> ADP + CTP in the cytosol. Nucleoside-Diphosphate Kinase (ATP:CDP) (EC 2.7.4.6), encoded by ECP03052605_RS13765.
- CTP + H2O + H+ => Ammonium + UTP in the cytosol. dCTP deaminase (EC 3.5.4.13), encoded by ECP03052605_RS11455.
- ATP + Ammonium + UTP => ADP + CTP + 2 H+ + phosphate in the cytosol. CTP Synthase (NH3) (EC 6.3.4.2), encoded by ECP03052605_RS15000.
- CTP + Reduced thioredoxin => dCTP + H2O + Oxidized thioredoxin in the cytosol. ribonucleoside-triphosphate reductase (CTP) (EC 1.17.4.2), encoded by ECP03052605_RS22760.
- AMP + dCTP <=> ADP + dCDP in the cytosol. adenylate kinase (dCTP), encoded by 1116194.3.556_17.peg.
- ATP + dCMP <=> ADP + dCDP in the cytosol. Cytidylate Kinase (dCMP) (EC 2.7.4.13, 2.7.4.14, 2.7.4.25), encoded by ECP03052605_RS05110.
- ATP + dCDP <=> ADP + dCTP in the cytosol. Nucleoside-Diphosphate Kinase (ATP:dCDP) (EC 2.7.4.6), encoded by ECP03052605_RS13765.
- dCTP + H2O + H+ => dUTP + Ammonium in the cytosol. dCTP deaminase (EC 3.5.4.13), encoded by ECP03052605_RS11455.
- AMP + dUTP <=> ADP + dUDP in the cytosol. adenylate kinase (dUTP), encoded by 1116194.3.556_17.peg.
- ATP + dUDP <=> ADP + dUTP in the cytosol. Nucleoside-Diphosphate Kinase (ATP:dUDP) (EC 2.7.4.6), encoded by ECP03052605_RS13765.
- Cytidine + UTP => CMP + H+ + UDP in the cytosol. UTPcytidine 5-phosphotransferase (EC 2.7.1.48), encoded by ECP03052605_RS11460.
- ATP + UDP <=> ADP + UTP in the cytosol. Nucleoside-Diphosphate Kinase (ATP:UDP) (EC 2.7.4.6), encoded by 1116194.3.2699_16.peg.
- Reduced thioredoxin + UTP => dUTP + H2O + Oxidized thioredoxin in the cytosol. ribonucleoside-triphosphate reductase (UTP) (EC 1.17.4.2), encoded by ECP03052605_RS22760.
- AMP + UTP <=> ADP + UDP in the cytosol. Uridine triphosphate:AMP phosphotransferase (EC 2.7.4.10), encoded by 1116194.3.556_17.peg.
- CDP + Reduced thioredoxin => dCDP + H2O + Oxidized thioredoxin in the cytosol. Ribonucleoside-Diphosphate Reductase (CDP) (EC 1.17.4.1), encoded by ECP03052605_RS12315 or (ECP03052605_RS14430 and ECP03052605_RS14425 and ECP03052605_RS14420) or ECP03052605_RS12310.
- ATP + dGMP <=> ADP + dGDP in the cytosol. Deoxyguanylate Kinase (dGMP:ATP) (EC 2.7.4.12, 2.7.4.13, 2.7.4.8), encoded by ECP03052605_RS19425 or ECP03052605_RS21980.
- AMP + dGTP <=> ADP + dGDP in the cytosol. adenylate kinase (dGTP), encoded by 1116194.3.556_17.peg.
- ATP + dGDP <=> ADP + dGTP in the cytosol. Nucleoside-Diphosphate Kinase (ATP:dGDP) (EC 2.7.4.6), encoded by ECP03052605_RS13765.
- ATP + Deoxyuridine => ADP + dUMP + H+ in the cytosol. Deoxyuridine Kinase (ATP:Deoxyuridine) (EC 2.7.1.145, 2.7.1.21), encoded by ECP03052605_RS07025.
- dUMP + 5,10-Methylenetetrahydrofolate => 7,8-Dihydrofolate + dTMP in the cytosol. Thymidylate Synthase (EC 2.1.1.45), encoded by 1116194.3.2987_20.peg.
- ATP + dTMP => ADP + dTDP in the cytosol. DTMP Kinase (EC 2.7.4.12, 2.7.4.13, 2.7.4.9), encoded by ECP03052605_RS06400.
- AMP + dTTP <=> ADP + dTDP in the cytosol. adenylate kinase (dTTP), encoded by 1116194.3.556_17.peg.
- ATP + dTDP <=> ADP + dTTP in the cytosol. Nucleoside-Diphosphate Kinase (ATP:dTDP) (EC 2.7.4.6), encoded by ECP03052605_RS13765.
- Deoxyuridine + phosphate <=> 2-Deoxy-D-ribose 1-phosphate + uracil in the cytosol. Deoxyuridine Phosphorylase (EC 2.4.2.1, 2.4.2.2, 2.4.2.3, 2.4.2.4), encoded by ECP03052605_RS23545.
- Guanosine 3-diphosphate 5-triphosphate + H2O => H+ + phosphate + Guanosine 3,5-bis(diphosphate) in the cytosol. guanosine-5-triphosphate,3-diphosphate diphosphatase (EC 3.6.1.40), encoded by ECP03052605_RS20310.
- H2O + Guanosine 3,5-bis(diphosphate) => GDP + Diphosphate in the cytosol. guanosine-3,5-bis(diphosphate) 3-diphosphatase (EC 3.1.7.2), encoded by ECP03052605_RS19435 or ECP03052605_RS15020.
- H2O + Inosine => Hypoxanthine + D-ribose in the cytosol. Inosine hydrolase (EC 3.2.2.8), encoded by ECP03052605_RS00080 or ECP03052605_RS11935.
- ATP + GDP <=> ADP + GTP in the cytosol. Nucleoside-Diphosphate Kinase (ATP:GDP) (EC 2.7.4.6), encoded by ECP03052605_RS13765.
- dAMP(2-) + H2O => 2-deoxyadenosine + phosphate in the cytosol. 5-Nucleotidase (dAMP) (EC 3.1.3.5, 3.1.3.89), encoded by ECP03052605_RS02835.
- 2-deoxyadenosine + H2O + H+ => Deoxyinosine + Ammonium in the cytosol. Deoxyadenosine Deaminase (EC 3.5.4.4), encoded by ECP03052605_RS08915.
- AMP + H2O => Adenosine + phosphate in the cytosol. 5-Nucleotidase (AMP) (EC 3.1.3.5), encoded by ECP03052605_RS02835.
- dGMP + H2O => Deoxyguanosine + phosphate in the cytosol. 5-Nucleotidase (dGMP) (EC 3.1.3.5, 3.1.3.89), encoded by ECP03052605_RS02835.
- ADP + Reduced thioredoxin => dADP + H2O + Oxidized thioredoxin in the cytosol. Ribonucleoside-Diphosphate Reductase (ADP) (EC 1.17.4.1), encoded by ECP03052605_RS12315 or (ECP03052605_RS14430 and ECP03052605_RS14425 and ECP03052605_RS14420) or ECP03052605_RS12310.
- AMP + dATP <=> ADP + dADP in the cytosol. adenylate kinase (dATP), encoded by 1116194.3.556_17.peg.
- dATP + GMP <=> dADP + GDP in the cytosol. guanylate kinase (GMPdATP) (EC 2.7.4.8), encoded by ECP03052605_RS19425 or ECP03052605_RS21980.
- ATP + dADP <=> ADP + dATP in the cytosol. Nucleoside-Diphosphate Kinase (ATP:dADP) (EC 2.7.4.6), encoded by ECP03052605_RS13765.
- ATP + dAMP(2-) <=> ADP + dADP in the cytosol. ATP:AMP Phosphotransferase Ec:2.7.4.11, encoded by ECP03052605_RS02805.
- GDP + Reduced thioredoxin => dGDP + H2O + Oxidized thioredoxin in the cytosol. Ribonucleoside-Diphosphate Reductase (GDP) (EC 1.17.4.1), encoded by ECP03052605_RS12315 or (ECP03052605_RS14425 and ECP03052605_RS14420 and ECP03052605_RS14430) or ECP03052605_RS12310.
- Reduced thioredoxin + UDP => dUDP + H2O + Oxidized thioredoxin in the cytosol. Ribonucleoside-Diphosphate Reductase (UDP) (EC 1.17.4.1), encoded by ECP03052605_RS12315 or (ECP03052605_RS14430 and ECP03052605_RS14425 and ECP03052605_RS14420) or ECP03052605_RS12310.
- ATP + Reduced thioredoxin => dATP + H2O + Oxidized thioredoxin in the cytosol. ribonucleoside-triphosphate reductase (ATP) (EC 1.17.4.2), encoded by ECP03052605_RS22760.
- GTP + Reduced thioredoxin => dGTP + H2O + Oxidized thioredoxin in the cytosol. ribonucleoside-triphosphate reductase (GTP) (EC 1.17.4.2), encoded by ECP03052605_RS22760.
- ATP + H+ + sulfate => 5-adenylyl sulfate(2-) + Diphosphate in the cytosol. Sulfate Adenylyltransferase (EC 2.7.7.4), encoded by 1116194.3.2906_9.peg or 1116194.3.2907_10.peg.
- 5-adenylyl sulfate(2-) + ATP => ADP + H+ + Phosphoadenosine phosphosulfate in the cytosol. Adenylyl-Sulfate Kinase (EC 2.7.1.25), encoded by 1116194.3.2905.peg.
- ATP + Thymidine => ADP + dTMP + H+ in the cytosol. Thymidine Kinase (ATP:Thymidine) (EC 2.7.1.145, 2.7.1.21), encoded by ECP03052605_RS07025.
- ATP + UMP <=> ADP + UDP in the cytosol. UMP Kinase (EC 2.7.4.14, 2.7.4.22, 2.7.4.4), no gene assigned.
- L-aspartate + GTP + IMP => N6-(1,2-Dicarboxyethyl)-AMP + GDP + 2 H+ + phosphate in the cytosol. Adenylosuccinate Synthase (EC 6.3.4.4), encoded by 1116194.3.4447.peg.
- Cytidine + ITP(3-) => CMP + H+ + IDP(3-) in the cytosol. ITPcytidine 5-phosphotransferase (EC 2.7.4.14), encoded by ECP03052605_RS05110.
- ATP + IDP(3-) <=> ADP + ITP(3-) in the cytosol. Nucleoside-Diphosphate Kinase (ATP:IDP) (EC 2.7.4.6), encoded by ECP03052605_RS13765.
- ATP + GMP <=> ADP + GDP in the cytosol. Guanylate Kinase (GMP:ATP) (EC 2.7.4.8), encoded by ECP03052605_RS21980 or ECP03052605_RS19425.
- GMP + 2 H+ + NADPH => IMP + NADP+ + Ammonium in the cytosol. GMP Reductase (EC 1.7.1.7), encoded by 1116194.3.91.peg.
- H2O + IMP + NAD+ => H+ + NADH + Xanthosine 5-phosphate in the cytosol. IMP Dehydrogenase (EC 1.1.1.205), encoded by 1116194.3.2687_19.peg.
- ATP + L-glutamine + H2O + Xanthosine 5-phosphate => AMP + L-glutamate + GMP + 2 H+ + Diphosphate in the cytosol. GMP Synthase (EC 6.3.5.2), encoded by 1116194.3.2688_17.peg.
- GMP + H2O => Guanosine + phosphate in the cytosol. 5-Nucleotidase (GMP) (EC 3.1.3.5), encoded by ECP03052605_RS02835.
- Guanosine + H2O => Guanine + D-ribose in the cytosol. Guanosine ribohydrolase (EC 3.2.2.1), encoded by ECP03052605_RS00080 or ECP03052605_RS11935.
- ATP + Guanosine => ADP + GMP + H+ in the cytosol. guanosine kinase (EC 2.7.1.73), encoded by ECP03052605_RS02820.
- H2O + Xanthosine 5-phosphate => phosphate + xanthosine in the cytosol. 5-Nucleotidase (XMP) (EC 3.1.3.5), encoded by ECP03052605_RS02835.
- H2O + xanthosine => D-ribose + Xanthine in the cytosol. Xanthosine hydrolase (EC 3.2.2.8), encoded by ECP03052605_RS00080 or ECP03052605_RS11935.

Subsystem: Nucleotide interconversion